One subsystem of P. fluorescens SBW25 genome-scale model (Fxe/biomodels), a genome-scale metabolic model of an organism or community that the file does not name: 26 reactions.

reaction | equation | compartment | EC | gene rule | PMID
phosphoserine aminotransferase | 3-phospho-serine + alpha-ketoglutarate ⇌ 3-phospho-hydroxypyruvate + L-glutamate | cytoplasm | 2.6.1.52 | - | -
putative diaminobutyrate--2-oxoglutarate transaminase__putative diaminobutyrate--2-oxoglutarate aminotransferase__diaminobutyrate--2-oxoglutarate aminotransferase | alpha-ketoglutarate + L-2,4-diaminobutanoate ⇌ L-aspartate-semialdehyde + L-glutamate | cytoplasm | 2.6.1.76 | - | -
D-3-phosphoglycerate dehydrogenase | 3-phosphoglycerate + NAD+ ⇌ 3-phospho-hydroxypyruvate + H+ + NADH | cytoplasm | 1.1.1.95 | - | -
Choline sulfate ABC transport | ATP [cytoplasm] + choline sulfate [extracellular] + H2O [cytoplasm] → ADP [cytoplasm] + choline sulfate [cytoplasm] + phosphate [cytoplasm] | several | - | - | -
putative choline sulfatase | choline sulfate + H2O → choline + sulfate | cytoplasm | 3.1.6.6 | - | -
probable alcohol dehydrogenase | choline + NAD+ ⇌ betaine aldehyde + H+ + NADH | cytoplasm | 1.1.1.1 | - | -
putative betaine aldehyde dehydrogenase__putative betaine aldehyde dehydrogenase__betaine aldehyde dehydrogenase | betaine aldehyde + H2O + NAD+ → glycine betaine + H+ + NADH | cytoplasm | 1.2.1.8 | - | -
Glycine betaine demethylase | glycine betaine + L-homocysteine → dimethylglycine + L-methionine | cytoplasm | 2.1.1.5 | - | -
Dimethylglycine demethylase | dimethylglycine + FAD + H2O ⇌ FADH2 + formaldehyde + sarcosine | cytoplasm | 1.5.99.2 | - | -
sarcosine oxidase__sarcosine oxidase | H2O + O2 + sarcosine → formaldehyde + glycine + H2O2 | cytoplasm | 1.5.3.1 | - | -
serine hydroxymethyltransferase__serine hydroxymethyltransferase | 5,10-methylene-THF + glycine + H2O ⇌ L-serine + tetrahydrofolate | cytoplasm | 2.1.2.1 | - | -
L-serine dehydratase 1__L-serine dehydratase__L-serine dehydratase 1 | L-serine ⇌ ammonia + pyruvate | cytoplasm | 4.3.1.17 | - | -
serine tRNA synthetase | ATP + L-serine + tRNAsec → AMP + diphosphate + L-seryl-tRNAsec | cytoplasm | 6.1.1.11 | - | -
serine tRNA synthetase | ATP + L-serine + tRNAser → AMP + diphosphate + L-seryl-tRNAser | cytoplasm | 6.1.1.11 | - | -
Gcv2; Glycine cleavage system (lumped rxn.)__Gcv1; Glycine cleavage system (lumped rxn.) | glycine + NAD+ + tetrahydrofolate → 5,10-methylene-THF + ammonia + CO2 + H+ + NADH | cytoplasm | - | - | -
low-specificity L-threonine aldolase__L-allo-threonine aldolase | L-allo-threonine ⇌ acetaldehyde + glycine | cytoplasm | 4.1.2.5 | - | -
low-specificity L-threonine aldolase | L-threonine ⇌ acetaldehyde + glycine | cytoplasm | 4.1.2.5 | - | -
glycyl-tRNA synthetase | ATP + glycine + tRNAgly → AMP + diphosphate + glycyl-tRNAgly | cytoplasm | 6.1.1.14 | - | -
putative alcohol dehydrogenase | choline + NAD+ → betaine aldehyde + H+ + NADH | cytoplasm | 1.1.1.1 | - | -
glycerate kinase | ATP + glycerate → 3-phosphoglycerate + ADP | cytoplasm | 2.7.1.31 | - | -
putative hydroxypyruvate reductase__glycerate dehydrogenase | glycerate + NAD+ ⇌ H+ + hydroxypyruvate + NADH | cytoplasm | 1.1.1.29 | - | -
homoserine kinase | ATP + homoserine → ADP + O-phospho-L-homoserine | cytoplasm | 2.7.1.39 | - | -
putative threonine synthase__threonine synthase | H2O + O-phospho-L-homoserine → L-threonine + phosphate | cytoplasm | 4.2.3.1 | - | -
threonine dehydratase | L-threonine → 2-oxobutanoate + ammonia | cytoplasm | 4.3.1.19 | - | -
putative threonyl-tRNA synthetase | ATP + L-threonine + tRNAthr → AMP + diphosphate + L-threonyl-tRNAthr | cytoplasm | 6.1.1.3 | - | -
putative phosphoserine phosphatase | H2O + L-O-phosphoserine → L-serine + phosphate | cytoplasm | 3.1.3.3 | - | -

Subsystem: Glycine, Serine and threonine metabolism